A KEGG organism pathway
Organism: Kosmotoga olearia (Prokaryotes > Bacteria > Thermotogota > Kosmotoga) (part 2 of 4)
Derived from the reference map by orthology, which does not show that the pathway is active here.

[Reaction sequence 22 (genes listed for only part of it)]
Step 2: 2,5-Diamino-6-(5-phospho-D-ribosylamino)pyrimidin-4(3H)-one <=> 5-Amino-6-(5'-phosphoribosylamino)uracil. 2,5-Diamino-6-(5-phospho-D-ribosylamino)pyrimidin-4(3H)-one + H2O <=> 5-Amino-6-(5'-phosphoribosylamino)uracil + Ammonia (R03459, EC 3.5.4.26). Catalysed by diaminohydroxyphosphoribosylaminopyrimidine deaminase / 5-amino-6-(5-phosphoribosylamino)uracil reductase: Kole_1231.
Step 3: 5-Amino-6-(5'-phosphoribosylamino)uracil <=> 5-Amino-6-(5'-phospho-D-ribitylamino)uracil. 5-Amino-6-(5'-phospho-D-ribitylamino)uracil + NADP+ <=> 5-Amino-6-(5'-phosphoribosylamino)uracil + NADPH + H+ (R03458, EC 1.1.1.193). Catalysed by diaminohydroxyphosphoribosylaminopyrimidine deaminase / 5-amino-6-(5-phosphoribosylamino)uracil reductase: Kole_1231.
Step 4: 5-Amino-6-(5'-phospho-D-ribitylamino)uracil <=> 5-Amino-6-(1-D-ribitylamino)uracil. Reaction R07280. No gene is listed for this step.
Step 5: New starting compound: D-Ribulose 5-phosphate <=> L-3,4-Dihydroxybutan-2-one 4-phosphate. D-Ribulose 5-phosphate <=> L-3,4-Dihydroxybutan-2-one 4-phosphate + Formate (R07281, EC 4.1.99.12). Catalysed by 3,4-dihydroxy 2-butanone 4-phosphate synthase / GTP cyclohydrolase II: Kole_1233.
Step 6: 5-Amino-6-(1-D-ribitylamino)uracil + L-3,4-Dihydroxybutan-2-one 4-phosphate <=> 6,7-Dimethyl-8-(D-ribityl)lumazine. 5-Amino-6-(1-D-ribitylamino)uracil + L-3,4-Dihydroxybutan-2-one 4-phosphate <=> 6,7-Dimethyl-8-(D-ribityl)lumazine + 2 H2O + Orthophosphate (R04457, EC 2.5.1.78). Catalysed by 6,7-dimethyl-8-ribityllumazine synthase: Kole_1234.
Step 7: 6,7-Dimethyl-8-(D-ribityl)lumazine <=> Riboflavin. 2 6,7-Dimethyl-8-(D-ribityl)lumazine <=> Riboflavin + 5-Amino-6-(1-D-ribitylamino)uracil (R00066, EC 2.5.1.9). Catalysed by riboflavin synthase: Kole_1232.
Step 8: Riboflavin <=> FMN. ATP + Riboflavin <=> ADP + FMN (R00549, EC 2.7.1.26). Catalysed by riboflavin kinase / FMN adenylyltransferase: Kole_2101.
Step 9: FMN <=> FAD. ATP + FMN <=> Diphosphate + FAD (R00161, EC 2.7.7.2). Catalysed by riboflavin kinase / FMN adenylyltransferase: Kole_2101.

[Reaction sequence 23 (genes listed for only part of it)]
Step 1: Acetyl-CoA + Oxaloacetate <=> Citrate. Citrate + CoA <=> Acetyl-CoA + H2O + Oxaloacetate (R00351, EC 2.3.3.1, 2.3.3.5). Catalysed by citrate synthase: Kole_1230.
Step 2: Citrate <=> Isocitrate. Reaction R01325 then R01900 or R01324. No gene is listed for this step.
Step 3: Isocitrate <=> 2-Oxoglutarate. Isocitrate + NADP+ <=> Oxalosuccinate + NADPH + H+ (R01899, EC 1.1.1.42). Catalysed by isocitrate dehydrogenase: Kole_1227. Then: Oxalosuccinate <=> 2-Oxoglutarate + CO2 (R00268, EC 1.1.1.42). Catalysed by isocitrate dehydrogenase: Kole_1227. Alternatively: Isocitrate + NADP+ <=> 2-Oxoglutarate + CO2 + NADPH + H+ (R00267, EC 1.1.1.42). Catalysed by isocitrate dehydrogenase: Kole_1227.
Step 4: 2-Oxoglutarate + Enzyme N6-(lipoyl)lysine => [Dihydrolipoyllysine-residue succinyltransferase] S-succinyldihydrolipoyllysine. Reaction R00621 then R03316 or R01700. No gene is listed for this step.
Step 5: [Dihydrolipoyllysine-residue succinyltransferase] S-succinyldihydrolipoyllysine => Succinyl-CoA + Enzyme N6-(dihydrolipoyl)lysine. Reaction R02570. No gene is listed for this step.
Step 6: Enzyme N6-(dihydrolipoyl)lysine <=> Enzyme N6-(lipoyl)lysine. Reaction R07618 (Kole_1390), as in step 4 of reaction sequence 14.
Alternative to steps 4-5: 2-Oxoglutarate <=> Succinyl-CoA. 2 Reduced ferredoxin + Succinyl-CoA + CO2 + 2 H+ <=> 2 Oxidized ferredoxin + 2-Oxoglutarate + CoA (R01197, EC 1.2.7.11, 1.2.7.3). Catalysed by 2-oxoglutarate/2-oxoacid ferredoxin oxidoreductase subunit alpha: Kole_1740, Kole_2137, Kole_2160; 2-oxoglutarate/2-oxoacid ferredoxin oxidoreductase subunit beta: Kole_0320, Kole_2136, Kole_2159; 2-oxoglutarate ferredoxin oxidoreductase subunit delta: Kole_1741, Kole_2161; 2-oxoglutarate ferredoxin oxidoreductase subunit gamma: Kole_0319, Kole_2158.
Step 7: Succinyl-CoA <=> Succinate. Reaction R00405 or R00432 or R00727 or R10343. No gene is listed for this step.
Step 8: Succinate <=> Fumarate. Reaction R02164. No gene is listed for this step.
Step 9: Fumarate <=> (S)-Malate. (S)-Malate <=> Fumarate + H2O (R01082, EC 4.2.1.2). Catalysed by fumarate hydratase subunit alpha: Kole_2094; fumarate hydratase subunit beta: Kole_2093.
Step 10: (S)-Malate <=> Oxaloacetate. Reaction R00342 or R00361. No gene is listed for this step.

[Reaction sequence 24 (genes listed for only part of it)]
Step 1: D-Glyceraldehyde 3-phosphate + Pyruvate <=> 1-Deoxy-D-xylulose 5-phosphate. Pyruvate + D-Glyceraldehyde 3-phosphate <=> 1-Deoxy-D-xylulose 5-phosphate + CO2 (R05636, EC 2.2.1.7). Catalysed by 1-deoxy-D-xylulose-5-phosphate synthase: Kole_2112.
Step 2: 1-Deoxy-D-xylulose 5-phosphate <=> 2-C-Methyl-D-erythritol 4-phosphate. 2-C-Methyl-D-erythritol 4-phosphate + NADP+ <=> 1-Deoxy-D-xylulose 5-phosphate + NADPH + H+ (R05688, EC 1.1.1.267). Catalysed by 1-deoxy-D-xylulose-5-phosphate reductoisomerase: Kole_0909.
Step 3: 2-C-Methyl-D-erythritol 4-phosphate <=> 4-(Cytidine 5'-diphospho)-2-C-methyl-D-erythritol. Reaction R05633. No gene is listed for this step.
Step 4: 4-(Cytidine 5'-diphospho)-2-C-methyl-D-erythritol <=> 2-Phospho-4-(cytidine 5'-diphospho)-2-C-methyl-D-erythritol. 4-(Cytidine 5'-diphospho)-2-C-methyl-D-erythritol + ATP <=> 2-Phospho-4-(cytidine 5'-diphospho)-2-C-methyl-D-erythritol + ADP (R05634, EC 2.7.1.148). Catalysed by 4-diphosphocytidyl-2-C-methyl-D-erythritol kinase: Kole_1589.
Step 5: 2-Phospho-4-(cytidine 5'-diphospho)-2-C-methyl-D-erythritol <=> 2-C-Methyl-D-erythritol 2,4-cyclodiphosphate. 2-Phospho-4-(cytidine 5'-diphospho)-2-C-methyl-D-erythritol <=> 2-C-Methyl-D-erythritol 2,4-cyclodiphosphate + CMP (R05637, EC 4.6.1.12). Catalysed by 2-C-methyl-D-erythritol 2,4-cyclodiphosphate synthase: Kole_1867.
Step 6: 2-C-Methyl-D-erythritol 2,4-cyclodiphosphate <=> 1-Hydroxy-2-methyl-2-butenyl 4-diphosphate. 2-C-Methyl-D-erythritol 2,4-cyclodiphosphate + 2 Reduced ferredoxin <=> 1-Hydroxy-2-methyl-2-butenyl 4-diphosphate + H2O + 2 Oxidized ferredoxin (R08689, EC 1.17.7.1). Catalysed by (E)-4-hydroxy-3-methylbut-2-enyl-diphosphate synthase: Kole_0911. Alternatively: 1-Hydroxy-2-methyl-2-butenyl 4-diphosphate + H2O + Oxidized flavodoxin <=> 2-C-Methyl-D-erythritol 2,4-cyclodiphosphate + Reduced flavodoxin (R10859, EC 1.17.7.3). Catalysed by (E)-4-hydroxy-3-methylbut-2-enyl-diphosphate synthase: Kole_0911.
Step 7: 1-Hydroxy-2-methyl-2-butenyl 4-diphosphate <=> Isopentenyl diphosphate. 1-Hydroxy-2-methyl-2-butenyl 4-diphosphate + 2 Reduced ferredoxin + 2 H+ <=> Isopentenyl diphosphate + 2 Oxidized ferredoxin + H2O (R05884, EC 1.17.7.4). Catalysed by 4-hydroxy-3-methylbut-2-en-1-yl diphosphate reductase: Kole_0213.
Step 8: Isopentenyl diphosphate <=> Dimethylallyl diphosphate. Reaction R01123. No gene is listed for this step.

[Reaction sequence 25 (genes listed for only part of it)]
Step 1: Cob(II)yrinate a,c diamide <=> Adenosyl cobyrinate a,c diamide. 2 ATP + 2 Cob(II)yrinate a,c diamide + [Reduced NADPH---hemoprotein reductase] <=> 2 Triphosphate + 2 Adenosyl cobyrinate a,c diamide + [Oxidized NADPH---hemoprotein reductase] (R12184, EC 2.5.1.17). Catalysed by cob(I)alamin adenosyltransferase: Kole_0446; cob(I)alamin adenosyltransferase: Kole_0599.
Step 2: Adenosyl cobyrinate a,c diamide <=> Adenosyl cobyrinate hexaamide. Reaction R05225. No gene is listed for this step.
Step 3: Adenosyl cobyrinate hexaamide <=> Adenosyl cobinamide. Reaction R07302. No gene is listed for this step.
Step 4: Adenosyl cobinamide <=> Adenosyl cobinamide phosphate. Adenosyl cobinamide + ATP <=> Adenosyl cobinamide phosphate + ADP (R05221, EC 2.7.1.156). Catalysed by adenosylcobinamide kinase / adenosylcobinamide-phosphate guanylyltransferase: Kole_0454. Alternatively: Adenosyl cobinamide + GTP <=> Adenosyl cobinamide phosphate + GDP (R06558, EC 2.7.1.156). Catalysed by adenosylcobinamide kinase / adenosylcobinamide-phosphate guanylyltransferase: Kole_0454.
Step 5: Adenosyl cobinamide phosphate <=> Adenosine-GDP-cobinamide. Adenosyl cobinamide phosphate + GTP <=> Adenosine-GDP-cobinamide + Diphosphate (R05222, EC 2.7.7.62). Catalysed by adenosylcobinamide kinase / adenosylcobinamide-phosphate guanylyltransferase: Kole_0454.
Step 6: New starting compound: Dimethylbenzimidazole <=> N1-(5-Phospho-alpha-D-ribosyl)-5,6-dimethylbenzimidazole. Nicotinate D-ribonucleotide + Dimethylbenzimidazole <=> Nicotinate + N1-(5-Phospho-alpha-D-ribosyl)-5,6-dimethylbenzimidazole + H+ (R04148, EC 2.4.2.21). Catalysed by nicotinate-nucleotide--dimethylbenzimidazole phosphoribosyltransferase: Kole_0453.
Step 7: N1-(5-Phospho-alpha-D-ribosyl)-5,6-dimethylbenzimidazole <=> alpha-Ribazole. Reaction R04594. No gene is listed for this step.
Step 8: Adenosine-GDP-cobinamide + alpha-Ribazole <=> Cobamide coenzyme. Cobamide coenzyme + GMP <=> Adenosine-GDP-cobinamide + alpha-Ribazole (R05223, EC 2.7.8.26). Catalysed by adenosylcobinamide-GDP ribazoletransferase: Kole_0456.

[Reaction sequence 26 (genes listed for only part of it)]
Step 1: Malonyl-[acyl-carrier protein] <=> Malonyl-[acp] methyl ester. Reaction R09543. No gene is listed for this step.
Step 2: Malonyl-[acp] methyl ester <=> 3-Ketoglutaryl-[acp] methyl ester. Malonyl-[acp] methyl ester + Malonyl-[acyl-carrier protein] <=> 3-Ketoglutaryl-[acp] methyl ester + CO2 + Acyl-carrier protein (R10115, EC 2.3.1.179). Catalysed by 3-oxoacyl-[acyl-carrier-protein] synthase II: Kole_0973.
Step 3: 3-Ketoglutaryl-[acp] methyl ester <=> 3-Hydroxyglutaryl-[acp] methyl ester. 3-Ketoglutaryl-[acp] methyl ester + NADPH + H+ <=> 3-Hydroxyglutaryl-[acp] methyl ester + NADP+ (R10116, EC 1.1.1.100). Catalysed by 3-oxoacyl-[acyl-carrier protein] reductase: Kole_0050.
Step 4: 3-Hydroxyglutaryl-[acp] methyl ester <=> Enoylglutaryl-[acp] methyl ester. 3-Hydroxyglutaryl-[acp] methyl ester <=> Enoylglutaryl-[acp] methyl ester + H2O (R10117, EC 4.2.1.59). Catalysed by 3-hydroxyacyl-[acyl-carrier-protein] dehydratase: Kole_0968.
Step 5: Enoylglutaryl-[acp] methyl ester <=> Glutaryl-[acp] methyl ester. Reaction R10118. No gene is listed for this step.
Step 6: Glutaryl-[acp] methyl ester <=> 3-Ketopimeloyl-[acp] methyl ester. Glutaryl-[acp] methyl ester + Malonyl-[acyl-carrier protein] <=> 3-Ketopimeloyl-[acp] methyl ester + CO2 + Acyl-carrier protein (R10119, EC 2.3.1.179). Catalysed by 3-oxoacyl-[acyl-carrier-protein] synthase II: Kole_0973.
Step 7: 3-Ketopimeloyl-[acp] methyl ester <=> 3-Hydroxypimeloyl-[acp] methyl ester. 3-Ketopimeloyl-[acp] methyl ester + NADPH + H+ <=> 3-Hydroxypimeloyl-[acp] methyl ester + NADP+ (R10120, EC 1.1.1.100). Catalysed by 3-oxoacyl-[acyl-carrier protein] reductase: Kole_0050.
Step 8: 3-Hydroxypimeloyl-[acp] methyl ester <=> Enoylpimeloyl-[acp] methyl ester. 3-Hydroxypimeloyl-[acp] methyl ester <=> Enoylpimeloyl-[acp] methyl ester + H2O (R10121, EC 4.2.1.59). Catalysed by 3-hydroxyacyl-[acyl-carrier-protein] dehydratase: Kole_0968.
Step 9: Enoylpimeloyl-[acp] methyl ester <=> Pimeloyl-[acyl-carrier protein] methyl ester. Reaction R10122. No gene is listed for this step.
Step 10: Pimeloyl-[acyl-carrier protein] methyl ester <=> Pimeloyl-[acyl-carrier protein]. Reaction R09725. No gene is listed for this step.

[Reaction sequence 27 (genes listed for only part of it)]
Step 1: IMP <=> Xanthosine 5'-phosphate. Reaction R01130. No gene is listed for this step.
Step 2: Xanthosine 5'-phosphate <=> GMP. ATP + Xanthosine 5'-phosphate + Ammonia <=> AMP + Diphosphate + GMP (R01230, EC 6.3.5.2). Catalysed by GMP synthase (glutamine-hydrolysing): Kole_0818. Alternatively: ATP + Xanthosine 5'-phosphate + L-Glutamine + H2O <=> AMP + Diphosphate + GMP + L-Glutamate (R01231, EC 6.3.5.2). Catalysed by GMP synthase (glutamine-hydrolysing): Kole_0818.
Step 3: GMP <=> GDP. ATP + GMP <=> ADP + GDP (R00332, EC 2.7.4.8). Catalysed by guanylate kinase: Kole_1848.
Step 4: GDP <=> GTP. ATP + GDP <=> ADP + GTP (R00330, EC 2.7.4.6). Catalysed by nucleoside-diphosphate kinase: Kole_0896.

[Reaction sequence 28 (genes listed for only part of it)]
Step 1: ADP <=> dADP. Reaction R02017. No gene is listed for this step.
Step 2: dADP <=> dATP. ATP + dADP <=> ADP + dATP (R01137, EC 2.7.4.6). Catalysed by nucleoside-diphosphate kinase: Kole_0896.
Step 3: New starting compound: GDP <=> dGDP. Reaction R02019. No gene is listed for this step.
Step 4: dGDP <=> dGTP. ATP + dGDP <=> ADP + dGTP (R01857, EC 2.7.4.6). Catalysed by nucleoside-diphosphate kinase: Kole_0896.
Step 5: New starting compound: CDP <=> dCDP. Reaction R02024. No gene is listed for this step.
Step 6: dCDP <=> dCTP. ATP + dCDP <=> ADP + dCTP (R02326, EC 2.7.4.6). Catalysed by nucleoside-diphosphate kinase: Kole_0896.
Step 7: New starting compound: UDP <=> dUDP. Reaction R02018. No gene is listed for this step.
Step 8: dUDP <=> dUTP. ATP + dUDP <=> ADP + dUTP (R02331, EC 2.7.4.6). Catalysed by nucleoside-diphosphate kinase: Kole_0896.

[Reaction sequence 29 (genes listed for only part of it)]
Step 1: L-Valine <=> 3-Methyl-2-oxobutanoic acid. L-Valine + 2-Oxoglutarate <=> 3-Methyl-2-oxobutanoic acid + L-Glutamate (R01214, EC 2.6.1.42). Catalysed by branched-chain amino acid aminotransferase: Kole_0349.
Step 2: 3-Methyl-2-oxobutanoic acid <=> 2-Dehydropantoate. 5,10-Methylenetetrahydrofolate + 3-Methyl-2-oxobutanoic acid + H2O <=> Tetrahydrofolate + 2-Dehydropantoate (R01226, EC 2.1.2.11). Catalysed by 3-methyl-2-oxobutanoate hydroxymethyltransferase: Kole_1724.
Step 3: 2-Dehydropantoate <=> (R)-Pantoate. Reaction R02472. No gene is listed for this step.
Step 4: New starting compound: L-Aspartate <=> beta-Alanine. L-Aspartate <=> beta-Alanine + CO2 (R00489, EC 4.1.1.11). Catalysed by aspartate 1-decarboxylase: Kole_1543.
Step 5: (R)-Pantoate + beta-Alanine <=> Pantothenate. ATP + (R)-Pantoate + beta-Alanine <=> AMP + Diphosphate + Pantothenate (R02473, EC 6.3.2.1). Catalysed by pantoate--beta-alanine ligase: Kole_1649.

[Reaction sequence 30 (genes listed for only part of it)]
Step 1: GTP <=> (8S)-3',8-Cyclo-7,8-dihydroguanosine 5'-triphosphate. GTP + S-Adenosyl-L-methionine + Reduced acceptor <=> (8S)-3',8-Cyclo-7,8-dihydroguanosine 5'-triphosphate + 5'-Deoxyadenosine + L-Methionine + Acceptor (R09394, EC 4.1.99.22). Catalysed by GTP 3',8-cyclase: Kole_0702.
Step 2: (8S)-3',8-Cyclo-7,8-dihydroguanosine 5'-triphosphate <=> Precursor Z. (8S)-3',8-Cyclo-7,8-dihydroguanosine 5'-triphosphate + H2O <=> Precursor Z + Diphosphate (R11372, EC 4.6.1.17). Catalysed by cyclic pyranopterin monophosphate synthase: Kole_0703.
Step 3: Precursor Z <=> Molybdopterin. Reaction R09395. No gene is listed for this step.
Step 4: Molybdopterin <=> Adenylated molybdopterin. ATP + Molybdopterin <=> Diphosphate + Adenylated molybdopterin (R09726, EC 2.7.7.75). Catalysed by molybdopterin adenylyltransferase: Kole_0704.
Step 5: Adenylated molybdopterin <=> Molybdoenzyme molybdenum cofactor. Adenylated molybdopterin + Molybdate <=> Molybdoenzyme molybdenum cofactor + AMP + H2O (R09735, EC 2.10.1.1). Catalysed by molybdopterin molybdotransferase: Kole_0699.

[Reaction sequence 31 (genes listed for only part of it)]
Step 1: UDP <=> dUDP. Reaction R02018. No gene is listed for this step.
Step 2: dUDP <=> dUTP. Reaction R02331 (Kole_0896), as in step 8 of reaction sequence 28.
Step 3: dUTP <=> dUMP. Reaction R02100. No gene is listed for this step.
Step 4: dUMP <=> dTMP. 5,10-Methylenetetrahydrofolate + dUMP + NADPH + H+ <=> Tetrahydrofolate + dTMP + NADP+ (R06613, EC 2.1.1.148). Catalysed by thymidylate synthase (FAD): Kole_0028.
Step 5: dTMP <=> dTDP. ATP + dTMP <=> ADP + dTDP (R02094, EC 2.7.4.9). Catalysed by dTMP kinase: Kole_2040.
Step 6: dTDP <=> dTTP. ATP + dTDP <=> ADP + dTTP (R02093, EC 2.7.4.6). Catalysed by nucleoside-diphosphate kinase: Kole_0896.

[Reaction sequence 32]
Step 1: Dimethylallyl diphosphate + Isopentenyl diphosphate <=> Geranyl diphosphate. Dimethylallyl diphosphate + Isopentenyl diphosphate <=> Diphosphate + Geranyl diphosphate (R01658, EC 2.5.1.1). Catalysed by geranylgeranyl diphosphate synthase, type II: Kole_1441.
Step 2: Geranyl diphosphate + Isopentenyl diphosphate <=> trans,trans-Farnesyl diphosphate. Geranyl diphosphate + Isopentenyl diphosphate <=> Diphosphate + trans,trans-Farnesyl diphosphate (R02003, EC 2.5.1.10). Catalysed by geranylgeranyl diphosphate synthase, type II: Kole_1441.
Step 3: trans,trans-Farnesyl diphosphate + Isopentenyl diphosphate <=> Geranylgeranyl diphosphate. trans,trans-Farnesyl diphosphate + Isopentenyl diphosphate <=> Diphosphate + Geranylgeranyl diphosphate (R02061, EC 2.5.1.29). Catalysed by geranylgeranyl diphosphate synthase, type II: Kole_1441.

[Reaction sequence 33 (genes listed for only part of it)]
Step 1: Acetyl-CoA <=> Malonyl-CoA. Reaction R00742. No gene is listed for this step.
Step 2: Malonyl-CoA <=> Malonyl-[acyl-carrier protein]. Malonyl-CoA + Acyl-carrier protein <=> CoA + Malonyl-[acyl-carrier protein] (R01626, EC 2.3.1.39). Catalysed by [acyl-carrier-protein] S-malonyltransferase: Kole_0971.
Step 3: From the substrate of step 1: Acetyl-CoA <=> Acetyl-[acyl-carrier protein]. Reaction R01624. No gene is listed for this step.
Step 4: Acetyl-[acyl-carrier protein] + Malonyl-[acyl-carrier protein] <=> Acetoacetyl-[acp]. Reaction R04355 (Kole_0973), as in step 1 of reaction sequence 1.
Alternative to steps 3-4: Acetyl-CoA + Malonyl-[acyl-carrier protein] <=> Acetoacetyl-[acp]. Acetyl-CoA + Malonyl-[acyl-carrier protein] <=> Acetoacetyl-[acp] + CoA + CO2 (R10707, EC 2.3.1.180). Catalysed by 3-oxoacyl-[acyl-carrier-protein] synthase III: Kole_0969.

[Reaction sequence 34 (genes listed for only part of it)]
Step 1: UDP-N-acetyl-alpha-D-glucosamine <=> UDP-N-acetyl-2-amino-2-deoxy-D-glucuronate. UDP-N-acetyl-alpha-D-glucosamine + 2 NAD+ + H2O <=> UDP-N-acetyl-2-amino-2-deoxy-D-glucuronate + 2 NADH + 2 H+ (R00421, EC 1.1.1.136). Catalysed by UDP-N-acetyl-D-glucosamine dehydrogenase: Kole_1639.
Step 2: UDP-N-acetyl-2-amino-2-deoxy-D-glucuronate <=> UDP-2-acetamido-2-deoxy-alpha-D-ribo-hex-3-uluronate. UDP-N-acetyl-2-amino-2-deoxy-D-glucuronate + NAD+ <=> UDP-2-acetamido-2-deoxy-alpha-D-ribo-hex-3-uluronate + NADH + H+ (R10140, EC 1.1.1.335). Catalysed by UDP-N-acetyl-2-amino-2-deoxyglucuronate dehydrogenase: Kole_1641.
Step 3: UDP-2-acetamido-2-deoxy-alpha-D-ribo-hex-3-uluronate <=> UDP-2-acetamido-3-amino-2,3-dideoxy-alpha-D-glucuronate. Reaction R10141. No gene is listed for this step.
Step 4: UDP-2-acetamido-3-amino-2,3-dideoxy-alpha-D-glucuronate <=> UDP-2,3-diacetamido-2,3-dideoxy-alpha-D-glucuronate. Reaction R10100. No gene is listed for this step.
Step 5: UDP-2,3-diacetamido-2,3-dideoxy-alpha-D-glucuronate <=> UDP-2,3-diacetamido-2,3-dideoxy-alpha-D-mannuronate (R09600, EC 5.1.3.23). Catalysed by UDP-GlcNAc3NAcA epimerase: Kole_1631.

[Reaction sequence 35 (genes listed for only part of it)]
Step 1: D-Fructose 6-phosphate <=> D-Mannose 6-phosphate. D-Mannose 6-phosphate <=> D-Fructose 6-phosphate (R00772, EC 5.3.1.8). Catalysed by mannose-6-phosphate isomerase: Kole_0030.
Step 2: D-Mannose 6-phosphate <=> D-Mannose 1-phosphate. Reaction R01818. No gene is listed for this step.
Step 3: D-Mannose 1-phosphate <=> GDP-mannose. GTP + D-Mannose 1-phosphate <=> Diphosphate + GDP-mannose (R00885, EC 2.7.7.13). Catalysed by mannose-1-phosphate guanylyltransferase: Kole_0460; mannose-1-phosphate guanylyltransferase: Kole_1022.
Step 4: GDP-mannose <=> GDP-4-dehydro-6-deoxy-D-mannose. Reaction R00888. No gene is listed for this step.
Step 5: GDP-4-dehydro-6-deoxy-D-mannose <=> GDP-4-amino-4,6-dideoxy-alpha-D-mannose. GDP-4-amino-4,6-dideoxy-alpha-D-mannose + 2-Oxoglutarate <=> GDP-4-dehydro-6-deoxy-D-mannose + L-Glutamate (R10460, EC 2.6.1.102). Catalysed by perosamine synthetase: Kole_1760.

[Reaction sequence 36 (genes listed for only part of it)]
Step 1: IMP <=> N6-(1,2-Dicarboxyethyl)-AMP. Reaction R01135. No gene is listed for this step.
Step 2: N6-(1,2-Dicarboxyethyl)-AMP <=> AMP. Reaction R01083. No gene is listed for this step.
Step 3: AMP <=> ADP. ATP + AMP <=> 2 ADP (R00127, EC 2.7.4.3). Catalysed by adenylate kinase: Kole_1881.
Step 4: ADP <=> ATP. ATP + NDP <=> ADP + Nucleoside triphosphate (R00331, EC 2.7.4.6). Catalysed by nucleoside-diphosphate kinase: Kole_0896.

[Reaction sequence 37 (genes listed for only part of it)]
Step 1: L-Arginine <=> Agmatine. Reaction R00566. No gene is listed for this step.
Step 2: Agmatine <=> Putrescine. Reaction R01157. No gene is listed for this step.
Step 3: New starting compound: S-Adenosyl-L-methionine <=> S-Adenosylmethioninamine. S-Adenosyl-L-methionine + H+ <=> S-Adenosylmethioninamine + CO2 (R00178, EC 4.1.1.50). Catalysed by S-adenosylmethionine decarboxylase: Kole_0270.
Step 4: S-Adenosylmethioninamine + Putrescine <=> Spermidine. S-Adenosylmethioninamine + Putrescine <=> 5'-Methylthioadenosine + Spermidine (R01920, EC 2.5.1.16). Catalysed by spermidine synthase: Kole_0271.

[Reaction sequence 38 (genes listed for only part of it)]
Step 1: Propanoyl-CoA <=> (S)-Methylmalonyl-CoA. Reaction R01859. No gene is listed for this step.
Step 2: (S)-Methylmalonyl-CoA <=> (R)-Methylmalonyl-CoA. (R)-Methylmalonyl-CoA <=> (S)-Methylmalonyl-CoA (R02765, EC 5.1.99.1). Catalysed by methylmalonyl-CoA/ethylmalonyl-CoA epimerase: Kole_1369.
Step 3: (R)-Methylmalonyl-CoA <=> Succinyl-CoA (R00833, EC 5.4.99.2). Catalysed by methylmalonyl-CoA mutase, N-terminal domain: Kole_1372; methylmalonyl-CoA mutase, C-terminal domain: Kole_1371.

[Reaction sequence 39]
Step 1: Starch <=> D-Glucose 1-phosphate. Starch + Orthophosphate <=> Amylose + D-Glucose 1-phosphate (R02111, EC 2.4.1.1). Catalysed by glycogen phosphorylase: Kole_0242; pullulanase: Kole_1455, Kole_1663.
Step 2: D-Glucose 1-phosphate <=> D-Glucose 6-phosphate (R08639, EC 5.4.2.2). Catalysed by phosphoglucomutase: Kole_1918.

[Reaction sequence 40 (genes listed for only part of it)]
Step 1: GMP <=> Guanosine. GMP + H2O <=> Guanosine + Orthophosphate (R01227, EC 3.1.3.5). Catalysed by 5'/3'-nucleotidase: Kole_0744; 5'-nucleotidase / UDP-sugar diphosphatase: Kole_0902.
Step 2: Guanosine <=> Guanine. Guanosine + Orthophosphate <=> Guanine + alpha-D-Ribose 1-phosphate (R02147, EC 2.4.2.1). Catalysed by purine-nucleoside phosphorylase: Kole_1474, Kole_1712.
Step 3: Guanine <=> Xanthine. Reaction R01676. No gene is listed for this step.
Step 4: Xanthine <=> Urate. Reaction R02103 or R02107. No gene is listed for this step.

[Further reactions]
3-Oxohexanoyl-CoA <=> Butanoyl-CoA + Acetyl-CoA. Acetyl-CoA + Butanoyl-CoA <=> CoA + 3-Oxohexanoyl-CoA (R01177, EC 2.3.1.9). Catalysed by acetyl-CoA C-acetyltransferase: Kole_0598.
Acetoacetyl-CoA <=> Acetyl-CoA. 2 Acetyl-CoA <=> CoA + Acetoacetyl-CoA (R00238, EC 2.3.1.9). Catalysed by acetyl-CoA C-acetyltransferase: Kole_0598.
Pyruvate <=> Phosphoenolpyruvate. ATP + Pyruvate + Orthophosphate <=> AMP + Phosphoenolpyruvate + Diphosphate (R00206, EC 2.7.9.1). Catalysed by pyruvate, orthophosphate dikinase: Kole_1743.
(R)-3-Hydroxybutanoyl-CoA <=> Crotonoyl-CoA. (R)-3-Hydroxybutanoyl-CoA <=> Crotonoyl-CoA + H2O (R03027, EC 4.2.1.55). Catalysed by 3-hydroxybutyryl-CoA dehydratase: Kole_0962.
(2S)-Ethylmalonyl-CoA <=> (2R)-Ethylmalonyl-CoA (R09979, EC 5.1.99.1). Catalysed by methylmalonyl-CoA/ethylmalonyl-CoA epimerase: Kole_1369.
2-Oxoglutarate <=> L-Glutamate. L-Glutamate + NADP+ + H2O <=> 2-Oxoglutarate + Ammonia + NADPH + H+ (R00248, EC 1.4.1.13, 1.4.1.3). Catalysed by glutamate dehydrogenase (NAD(P)+): Kole_0297, Kole_1402; glutamate synthase (NADPH) small chain: Kole_1828, Kole_2051.
D-Erythrose 4-phosphate + Glycerone phosphate <=> Sedoheptulose 1,7-bisphosphate. Sedoheptulose 1,7-bisphosphate <=> Glycerone phosphate + D-Erythrose 4-phosphate (R01829, EC 4.1.2.13). Catalysed by fructose-bisphosphate aldolase, class II: Kole_1652.
L-Methionine <=> S-Adenosyl-L-methionine. Orthophosphate + Diphosphate + S-Adenosyl-L-methionine <=> ATP + L-Methionine + H2O (R00177, EC 2.5.1.6). Catalysed by S-adenosylmethionine synthetase: Kole_0285.
5'-Methylthioadenosine <=> 5-Methylthio-D-ribose. 5'-Methylthioadenosine + H2O <=> Adenine + 5-Methylthio-D-ribose (R01401, EC 3.2.2.9). Catalysed by adenosylhomocysteine nucleosidase: Kole_2130.
S-Methyl-5-thio-D-ribose 1-phosphate <=> S-Methyl-5-thio-D-ribulose 1-phosphate (R04420, EC 5.3.1.23). Catalysed by methylthioribose-1-phosphate isomerase: Kole_1454.
1-(5'-Phosphoribosyl)-5-amino-4-imidazolecarboxamide <=> 1-(5'-Phosphoribosyl)-5-formamido-4-imidazolecarboxamide. 10-Formyltetrahydrofolate + 1-(5'-Phosphoribosyl)-5-amino-4-imidazolecarboxamide <=> Tetrahydrofolate + 1-(5'-Phosphoribosyl)-5-formamido-4-imidazolecarboxamide (R04560, EC 2.1.2.3). Catalysed by phosphoribosylaminoimidazolecarboxamide formyltransferase / IMP cyclohydrolase: Kole_0291.
1-(5'-Phosphoribosyl)-5-formamido-4-imidazolecarboxamide <=> IMP. IMP + H2O <=> 1-(5'-Phosphoribosyl)-5-formamido-4-imidazolecarboxamide (R01127, EC 3.5.4.10). Catalysed by phosphoribosylaminoimidazolecarboxamide formyltransferase / IMP cyclohydrolase: Kole_0291.
(S)-3-Methyl-2-oxopentanoic acid <=> L-Isoleucine. L-Isoleucine + 2-Oxoglutarate <=> (S)-3-Methyl-2-oxopentanoic acid + L-Glutamate (R02199, EC 2.6.1.42). Catalysed by branched-chain amino acid aminotransferase: Kole_0349.
(1R,6R)-6-Hydroxy-2-succinylcyclohexa-2,4-diene-1-carboxylate <=> 2-Succinylbenzoate. 2-Succinylbenzoate + H2O <=> (1R,6R)-6-Hydroxy-2-succinylcyclohexa-2,4-diene-1-carboxylate (R04031, EC 4.2.1.113). Catalysed by o-succinylbenzoate synthase: Kole_0682.
L-2-Aminoadipate <=> 2-Oxoadipate. L-2-Aminoadipate + 2-Oxoglutarate <=> 2-Oxoadipate + L-Glutamate (R01939, EC 2.6.1.39). Catalysed by 2-aminoadipate transaminase: Kole_2166.
Hydroxypyruvate <=> D-Glycerate. D-Glycerate + NAD+ <=> Hydroxypyruvate + NADH + H+ (R01388, EC 1.1.1.26, 1.1.1.81). Catalysed by glyoxylate reductase: Kole_0882; hydroxypyruvate reductase: Kole_2169.
D-Glycerate <=> 2-Phospho-D-glycerate. D-Glycerate + ATP <=> 2-Phospho-D-glycerate + ADP (R08572, EC 2.7.1.165). Catalysed by glycerate 2-kinase: Kole_1768.
alpha-D-Glucose 6-phosphate <=> beta-D-Glucose 6-phosphate (R02739, EC 5.3.1.9). Catalysed by glucose-6-phosphate isomerase: Kole_0178.
L-Glutamate <=> L-Glutamyl-tRNA(Glu). tRNA(Glu) + L-Glutamate + ATP <=> L-Glutamyl-tRNA(Glu) + Diphosphate + AMP (R05578, EC 6.1.1.17, 6.1.1.24). Catalysed by glutamyl-tRNA synthetase: Kole_1714; nondiscriminating glutamyl-tRNA synthetase: Kole_1714, Kole_1950.
Protoporphyrinogen IX <=> Protoporphyrin. Protoporphyrinogen IX + 3 Quinone <=> Protoporphyrin + 3 Hydroquinone (R09489, EC 1.3.5.3). Catalysed by menaquinone-dependent protoporphyrinogen oxidase: Kole_0641.
Glyoxylate + L-Glutamate <=> 2-Oxoglutarate + Glycine. Glycine + 2-Oxoglutarate <=> Glyoxylate + L-Glutamate (R00372, EC 2.6.1.-). Catalysed by 2-aminoadipate transaminase: Kole_2166.
Glyoxylate <=> Glycine. L-Alanine + Glyoxylate <=> Pyruvate + Glycine (R00369, EC 2.6.1.-). Catalysed by 2-aminoadipate transaminase: Kole_2166.
Hydroxypyruvate <=> D-Glycerate. D-Glycerate + NADP+ <=> Hydroxypyruvate + NADPH + H+ (R01392, EC 1.1.1.81). Catalysed by hydroxypyruvate reductase: Kole_2169.
Uridine <=> alpha-D-Ribose 1-phosphate. Uridine + Orthophosphate <=> Uracil + alpha-D-Ribose 1-phosphate (R01876, EC 2.4.2.2, 2.4.2.3). Catalysed by pyrimidine-nucleoside phosphorylase: Kole_1573; uridine phosphorylase: Kole_1255.
D-Ribulose 1-phosphate <=> Glycerone phosphate. D-Ribulose 1-phosphate <=> Glycerone phosphate + Glycolaldehyde (R12696, EC 4.1.2.17). Catalysed by L-fuculose-phosphate aldolase: Kole_1643.
Sulfur-carrier protein <=> Adenylyl-[sulfur-carrier protein]. Sulfur-carrier protein + ATP <=> Adenylyl-[sulfur-carrier protein] + Diphosphate (R07459, EC 2.7.7.73). Catalysed by sulfur carrier protein ThiS adenylyltransferase: Kole_0998.
Adenylyl-[sulfur-carrier protein] <=> Thiocarboxy-[sulfur-carrier protein]. [Enzyme]-S-sulfanylcysteine + Adenylyl-[sulfur-carrier protein] + Reduced acceptor <=> AMP + Thiocarboxy-[sulfur-carrier protein] + [Enzyme]-cysteine + Acceptor (R07461, EC 2.8.1.4). Catalysed by tRNA uracil 4-sulfurtransferase: Kole_1444.
L-Tyrosine <=> Iminoglycine. L-Tyrosine + S-Adenosyl-L-methionine + Reduced acceptor <=> Iminoglycine + 4-Cresol + 5'-Deoxyadenosine + L-Methionine + Acceptor (R10246, EC 4.1.99.19). Catalysed by 2-iminoacetate synthase: Kole_0394.
Xylitol <=> D-Xylulose. Xylitol + NAD+ <=> D-Xylulose + NADH + H+ (R01896, EC 1.1.1.14). Catalysed by L-iditol 2-dehydrogenase: Kole_0939.
D-Xylulose <=> D-Xylulose 5-phosphate. ATP + D-Xylulose <=> ADP + D-Xylulose 5-phosphate (R01639, EC 2.7.1.17). Catalysed by xylulokinase: Kole_0162.
L-Cystathionine <=> L-Homocysteine. L-Cystathionine + H2O <=> L-Homocysteine + Ammonia + Pyruvate (R01286, EC 4.4.1.13). Catalysed by cysteine-S-conjugate beta-lyase: Kole_0146.
Phenylacetic acid <=> Phenylacetyl-CoA. ATP + Phenylacetic acid + CoA <=> AMP + Diphosphate + Phenylacetyl-CoA (R02539, EC 6.2.1.30). Catalysed by phenylacetate-CoA ligase: Kole_0623.
Nicotinate D-ribonucleotide <=> Deamino-NAD+. ATP + Nicotinate D-ribonucleotide <=> Diphosphate + Deamino-NAD+ (R03005, EC 2.7.7.18). Catalysed by nicotinate-nucleotide adenylyltransferase: Kole_2123.
Deamino-NAD+ <=> NAD+. ATP + Deamino-NAD+ + Ammonia <=> AMP + Diphosphate + NAD+ (R00189, EC 6.3.1.5). Catalysed by NAD+ synthase: Kole_1677.
Deamino-NAD+ <=> NAD+. ATP + Deamino-NAD+ + L-Glutamine + H2O <=> AMP + Diphosphate + NAD+ + L-Glutamate (R00257, EC 6.3.5.1). Catalysed by NAD+ synthase (glutamine-hydrolysing): Kole_1614.
Oxaloacetate + Propanoyl-CoA <=> 2-Methylcitrate. 2-Methylcitrate + CoA <=> Propanoyl-CoA + Oxaloacetate + H2O (R00931, EC 2.3.3.5). Catalysed by 2-methylcitrate synthase: Kole_1230.
L-Leucine <=> 4-Methyl-2-oxopentanoate. L-Leucine + 2-Oxoglutarate <=> 4-Methyl-2-oxopentanoate + L-Glutamate (R01090, EC 2.6.1.42). Catalysed by branched-chain amino acid aminotransferase: Kole_0349.
Oxaloacetate <=> L-Aspartate. L-Aspartate + 2-Oxoglutarate <=> Oxaloacetate + L-Glutamate (R00355, EC 2.6.1.1). Catalysed by aspartate aminotransferase: Kole_1492, Kole_1927.
Anthraniloyl-CoA <=> 2-Methylquinolin-4-ol. Anthraniloyl-CoA + 2 Malonyl-CoA <=> 2-Methylquinolin-4-ol + 3 CO2 + 3 CoA (R12049, EC 2.3.1.-). Catalysed by acyl carrier protein: Kole_0972, Kole_1475.
Indoleglycerol phosphate <=> Indole. Indoleglycerol phosphate <=> Indole + D-Glyceraldehyde 3-phosphate (R02340, EC 4.2.1.20). Catalysed by tryptophan synthase beta chain: Kole_0695.
7,8-Dihydroneopterin 3'-triphosphate <=> 6-Carboxy-5,6,7,8-tetrahydropterin. 7,8-Dihydroneopterin 3'-triphosphate + H2O <=> 6-Carboxy-5,6,7,8-tetrahydropterin + Acetaldehyde + Triphosphate (R09959, EC 4.1.2.50). Catalysed by 6-pyruvoyltetrahydropterin/6-carboxytetrahydropterin synthase: Kole_1946.
2-Dehydro-3-deoxy-D-arabino-heptonate 7-phosphate <=> 3-Dehydroquinate. 2-Dehydro-3-deoxy-D-arabino-heptonate 7-phosphate <=> 3-Dehydroquinate + Orthophosphate (R03083, EC 4.2.3.4). Catalysed by 3-dehydroquinate synthase: Kole_0037.
IMP <=> Inosine. IMP + H2O <=> Inosine + Orthophosphate (R01126, EC 3.1.3.5). Catalysed by 5'/3'-nucleotidase: Kole_0744; 5'-nucleotidase / UDP-sugar diphosphatase: Kole_0902.
AMP <=> Adenosine. AMP + H2O <=> Adenosine + Orthophosphate (R00183, EC 3.1.3.5). Catalysed by 5'/3'-nucleotidase: Kole_0744; 5'-nucleotidase / UDP-sugar diphosphatase: Kole_0902.
Inosine <=> Hypoxanthine. Inosine + Orthophosphate <=> Hypoxanthine + alpha-D-Ribose 1-phosphate (R01863, EC 2.4.2.1). Catalysed by purine-nucleoside phosphorylase: Kole_1474, Kole_1712.
Thiamin monophosphate <=> Thiamine. Thiamin monophosphate + H2O <=> Thiamine + Orthophosphate (R02135, EC 3.1.3.1, 3.1.3.100). Catalysed by alkaline phosphatase: Kole_1359; ribosome biogenesis GTPase / thiamine phosphate phosphatase: Kole_0638, Kole_1942.
Thiamine <=> Thiamin diphosphate. ATP + Thiamine <=> AMP + Thiamin diphosphate (R00619, EC 2.7.6.2). Catalysed by thiamine pyrophosphokinase: Kole_1407.
5,6-Dihydrouracil <=> 3-Ureidopropionate. 5,6-Dihydrouracil + H2O <=> 3-Ureidopropionate (R02269, EC 3.5.2.2). Catalysed by dihydropyrimidinase: Kole_2072.
(R)-5,6-Dihydrothymine <=> (R)-3-Ureidoisobutyrate. (R)-5,6-Dihydrothymine + H2O <=> (R)-3-Ureidoisobutyrate (R03055, EC 3.5.2.2). Catalysed by dihydropyrimidinase: Kole_2072.
Coenzyme F420-0 <=> Coenzyme F420-1. Coenzyme F420-0 + GTP + L-Glutamate <=> Coenzyme F420-1 + GDP + Orthophosphate (R09399, EC 6.3.2.31). Catalysed by coenzyme F420-0:L-glutamate ligase / coenzyme F420-1:gamma-L-glutamate ligase: Kole_0919.
Coenzyme F420-1 <=> Coenzyme F420. Coenzyme F420-1 + GTP + L-Glutamate <=> Coenzyme F420 + GDP + Orthophosphate (R09400, EC 6.3.2.34). Catalysed by coenzyme F420-0:L-glutamate ligase / coenzyme F420-1:gamma-L-glutamate ligase: Kole_0919.
Dethiobiotin <=> Biotin. Dethiobiotin + Sulfur donor + 2 S-Adenosyl-L-methionine + 2 e- + 2 H+ <=> Biotin + 2 L-Methionine + 2 5'-Deoxyadenosine (R01078, EC 2.8.1.6). Catalysed by biotin synthase: Kole_0396.
S-Adenosyl-L-homocysteine <=> S-Ribosyl-L-homocysteine. S-Adenosyl-L-homocysteine + H2O <=> S-Ribosyl-L-homocysteine + Adenine (R00194, EC 3.2.2.9). Catalysed by adenosylhomocysteine nucleosidase: Kole_2130.

Name of this pathway: Metabolic pathways - Kosmotoga olearia
KEGG pathway kol01100
